Propanoate metabolism in an organism or community that the file does not name
Subsystem of S10_minglc_871_04-11-2021 (andreas-wagner-uzh/community-assembly-2022), a genome-scale metabolic model of an organism or community that the file does not name. It holds 4 reactions.
The model file names no subsystems; reactions are grouped by the subsystem or pathway that their identifiers have in BiGG, VMH, KEGG or MetaCyc, so a group may be only a fragment of its pathway.

- Pyruvate + mmcoa-S <=> Oxaloacetate + Propionyl-CoA in the cytosol. (S)-2-Methyl-3-oxopropanoyl-CoA:pyruvate carboxyltransferase, no gene assigned.
- CoA + Propionyladenylate <=> AMP + Propionyl-CoA in the cytosol. Propinol adenylate:CoA ligase (AMP-forming), no gene assigned.
- ATP + ppa <=> PPi + Propionyladenylate in the cytosol. Propanoate:CoA ligase (AMP-forming), no gene assigned.
- NADPH + H+ + Malonyl-CoA <=> H2O + NADP + 3-Oxopropionyl-CoA in the cytosol. 3-oxopropionyl-CoA:NAD+ oxidoreductase, no gene assigned.